One subsystem of Caulobacter_crescentus_CB15_SEED_model (yw595/SEED), a genome-scale metabolic model of Caulobacter vibrioides CB15: 5 reactions and 5 genes.

1. L-Glutamine amidohydrolase, EC 3.5.1.38
   H2O + L-Glutamine => NH3 + L-Glutamate  (cytosol)
   Genes: peg.275

2. L-Glutamate:ammonia ligase (ADP-forming), EC 6.3.1.2
   ATP + NH3 + L-Glutamate => ADP + Phosphate + L-Glutamine + H+  (cytosol)
   Genes: peg.1956

3. L-Glutamate racemase, EC 5.1.1.3
   L-Glutamate <=> D-Glutamate  (cytosol)
   Genes: peg.3677

4. L-Glutamate:NAD+ oxidoreductase (deaminating), EC 1.4.1.2
   H2O + NAD + L-Glutamate <=> NADH + NH3 + 2-Oxoglutarate + H+  (cytosol)
   Genes: peg.87

5. L-Aspartate:2-oxoglutarate aminotransferase, EC 2.6.1.1
   2-Oxoglutarate + L-Aspartate <=> L-Glutamate + Oxaloacetate  (cytosol)
   Genes: peg.1375

Genes: peg.275, peg.1956, peg.3677, peg.87, peg.1375

Subsystem: Glutamine, Glutamate, Aspartate and Asparagine Biosynthesis